D-Amino acid metabolism - Shewanella sp. JNE2
KEGG pathway shej00470
Organism: Shewanella sp. JNE2 (Prokaryotes > Bacteria > other Gammaproteobacteria > Shewanella)
Genes are placed on KEGG's reference pathway by orthology. The organism may not use every step.
Class: Metabolism > Metabolism of other amino acids

[Reactions]
* L-Alanine <=> D-Alanine (R00401, EC 5.1.1.1). Catalysed by alanine racemase: alr (MZ182_03440).
* D-Alanine => D-Alanyl-D-alanine. ATP + 2 D-Alanine <=> ADP + Orthophosphate + D-Alanyl-D-alanine (R01150, EC 6.3.2.4). Catalysed by D-alanine-D-alanine ligase: MZ182_09000.
* D-Glutamine => D-Glutamate. D-Glutamine + H2O <=> D-Glutamate + Ammonia (R01579, EC 3.5.1.2). Catalysed by glutaminase: glsB (MZ182_14140).
* D-Glutamate => UDP-N-acetylmuramoyl-L-alanyl-D-glutamate. ATP + UDP-N-acetylmuramoyl-L-alanine + D-Glutamate <=> ADP + Orthophosphate + UDP-N-acetylmuramoyl-L-alanyl-D-glutamate (R02783, EC 6.3.2.9). Catalysed by UDP-N-acetylmuramoylalanine--D-glutamate ligase: murD (MZ182_01785).
* L-Glutamate <=> D-Glutamate (R00260, EC 5.1.1.3). Catalysed by glutamate racemase: murI (MZ182_02110), murI (MZ182_16020).
* LL-2,6-Diaminoheptanedioate <=> meso-2,6-Diaminoheptanedioate (R02735, EC 5.1.1.7). Catalysed by diaminopimelate epimerase: dapF (MZ182_18605).
* meso-2,6-Diaminoheptanedioate => L-Lysine. meso-2,6-Diaminoheptanedioate <=> L-Lysine + CO2 (R00451, EC 4.1.1.20). Catalysed by diaminopimelate decarboxylase: lysA (MZ182_18610).
